One subsystem of KBase model GCF_000190435.1, a genome-scale metabolic model of Sphaerochaeta globosa str. Buddy: 10 reactions and 6 genes.
The model file names no subsystems; reactions are grouped by the subsystem or pathway that their identifiers have in BiGG, VMH, KEGG or MetaCyc, so a group may be only a fragment of its pathway.

- NADP + 2-C-methyl-D-erythritol4-phosphate <=> NADPH + H+ + 1-deoxy-D-xylulose5-phosphate in the cytosol. 1-Deoxy-D-xylulose-5-phosphate isomeroreductase (EC 1.1.1.267), encoded by SPIBUDDY_RS06140. KEGG R05688.
- CTP + 2-C-methyl-D-erythritol4-phosphate <=> PPi + 4--cytidine5-diphospho-2-C-methyl-D-erythritol in the cytosol. CTP: 2-C-Methyl-D-erythritol 4-phosphate cytidylyltransferase (EC 2.7.7.60), encoded by SPIBUDDY_RS03850. KEGG R05633.
- ATP + 4--cytidine5-diphospho-2-C-methyl-D-erythritol <=> ADP + H+ + 2-phospho-4--cytidine5-diphospho-2-C-methyl-D-erythritol in the cytosol. ATP:4-(Cytidine 5'-diphospho)-2-C-methyl-D-erythritol 2-phosphotransferase (EC 2.7.1.148), encoded by SPIBUDDY_RS15725. KEGG R05634.
- 2-phospho-4--cytidine5-diphospho-2-C-methyl-D-erythritol <=> CMP + 2-C-methyl-D-erythritol2-4-cyclodiphosphate in the cytosol. 2-Phospho-4-(cytidine 5'-diphospho)-2-C-methyl-D-erythritol CMP-lyase (cyclizing) (EC 4.6.1.12), encoded by SPIBUDDY_RS03845. KEGG R05637.
- NADPH + H+ + 1-Hydroxy-2-methyl-2-butenyl 4-diphosphate => H2O + NADP + DMAPP in the cytosol. dimethyallyl diphosphate:NADP+ oxidoreductase (EC 1.17.1.2), no gene assigned. KEGG R07219.
- Isopentenyldiphosphate + DMAPP => PPi + H+ + Geranyldiphosphate in the cytosol. Dimethylallyl-diphosphate:isopentenyl-diphosphate (EC 2.5.1.1), no gene assigned. KEGG R01658.
- Isopentenyldiphosphate + Geranyldiphosphate => PPi + H+ + Farnesyldiphosphate in the cytosol. Geranyl-diphosphate:isopentenyl-diphosphate geranyltrans-transferase (EC 2.5.1.10), no gene assigned. KEGG R02003.
- Isopentenyldiphosphate + Farnesyldiphosphate => PPi + H+ + Geranylgeranyl diphosphate in the cytosol. trans,trans-Farnesyl-diphosphate:isopentenyl-diphosphate farnesyltranstransferase (EC 2.5.1.29), encoded by SPIBUDDY_RS04865. KEGG R02061.
- 8 Isopentenyldiphosphate + Farnesyldiphosphate <=> 8 PPi + 8 H+ + Bactoprenyl diphosphate in the cytosol. Undecaprenyl diphosphate synthase (EC 2.5.1.31), encoded by SPIBUDDY_RS06150.
- NADH + H+ + 1-Hydroxy-2-methyl-2-butenyl 4-diphosphate => H2O + NAD + Isopentenyldiphosphate in the cytosol. isopentenyl-diphosphate:NAD+ oxidoreductase (EC 1.17.1.2), no gene assigned. KEGG R08209.

Genes: SPIBUDDY_RS04865, SPIBUDDY_RS06140, SPIBUDDY_RS03845, SPIBUDDY_RS15725, SPIBUDDY_RS03850, SPIBUDDY_RS06150

Subsystem: Terpenoid backbone biosynthesis